Nitrogen metabolism in Neisseria sicca
Subsystem of 490.6 (emmamglass/Bacterial_Pathogens_GENRE_Database), a genome-scale metabolic model of Neisseria sicca. It holds 11 reactions and 21 genes.
The model file names no subsystems; reactions are grouped by the subsystem or pathway that their identifiers have in BiGG, VMH, KEGG or MetaCyc, so a group may be only a fragment of its pathway.
Gene identifiers with a prefix, such as pse:NH8B_1273, appear to be sequence matches in KEGG and can belong to other species.

1. Nitrile aminohydrolase, EC 3.5.5.1, 3.5.5.2, 3.5.5.5
   R-CN + 2 H2O ⇌ Carboxylic acid + NH3  (cytosol)
   Genes: pse:NH8B_1273

2. ATP:carbamate phosphotransferase, EC 2.7.2.2
   Carbamate + ATP ⇌ ADP + Carbamoylphosphate  (cytosol)
   Genes: nsi:A6J88_04750 or haxi:HAALTHF_04080n or nsi:A6J88_00500 or nsi:A6J88_00470

3. ethylnitronate:oxygen 2-oxidoreductase (nitrite-forming), EC 1.13.12.16
   Ethylnitronate + O2 + H+ + FMNH2 ⇌ H2O + FMN + Acetaldehyde + Nitrite  (cytosol)
   Genes: nsi:A6J88_03380 or sgu:SGLAU_04610 or nsi:A6J88_07880

4. ammonia:ferricytochrome-c oxidoreductase, EC 1.7.2.2
   2 H2O + NH3 + 6 Cytochrome c3+ ⇌ Nitrite + 7 H+ + 6 Cytochrome c2+  (cytosol)
   Genes: pala:CO695_09645

5. ammonium-hydroxide:NADP+ oxidoreductase, EC 1.7.1.4
   3 NADH + 4 H+ + Nitrite → NH4OH + H2O + 3 NAD  (cytosol)
   Genes: aprs:BI364_15200

6. Nitrite Reductase (No-Forming), EC 1.7.2.1
   H+ + Nitrite + Cytochrome c2+ ⇌ H2O + Cytochrome c3+ + NO  (cytosol)
   Genes: put:PT7_3282 or nsi:A6J88_07705 or nwe:SAMEA3174300_1210

7. Nitrous-Oxide:Ferricytochrome-C Oxidoreductase, EC 1.7.2.5
   2 NO + AH2 ⇌ Nitrous oxide + H2O + A  (cytosol)
   Genes: nsi:A6J88_07710 or txi:TH3_16230

8. Nitrogen:Ferricytochrome-C Oxidoreductase (N2O-Forming), EC 1.7.2.4
   N2 + H2O + A ⇌ Nitrous oxide + AH2  (cytosol)
   Genes: nsi:A6J88_07050

9. nitrite:acceptor oxidoreductase, EC 1.7.99.4
   H2O + Nitrite + A ⇌ Nitrate + AH2  (cytosol)
   Genes: nsi:A6J88_00655 or elp:P12B_c1661 or nsi:A6J88_00645 or nsi:A6J88_00725

10. Nitric-Oxide:Oxidized Azurin Oxidoreductase, EC 1.7.2.1
   Oxidized azurin + H2O + NO ⇌ Reduced azurin + H+ + Nitrite  (cytosol)
   Genes: put:PT7_3282 or nsi:A6J88_07705 or nwe:SAMEA3174300_1210

11. reduced ferredoxin:dinitrogen oxidoreductase (ATP-hydrolysing), EC 1.18.6.1
   16 H2O + 16 ATP + N2 + 8 Reducedferredoxin ⇌ H2 + 16 ADP + 16 Phosphate + 2 NH3 + 6 H+ + 8 Oxidizedferredoxin  (cytosol)
   Genes: mmq:MmarC5_1528

Genes: pse:NH8B_1273, nsi:A6J88_07710, txi:TH3_16230, nsi:A6J88_04750, haxi:HAALTHF_04080n, nsi:A6J88_00500, nsi:A6J88_00470, pala:CO695_09645, aprs:BI364_15200, put:PT7_3282, nsi:A6J88_07705, nwe:SAMEA3174300_1210, nsi:A6J88_03380, sgu:SGLAU_04610, nsi:A6J88_07880, nsi:A6J88_00655, elp:P12B_c1661, nsi:A6J88_00645, nsi:A6J88_00725, nsi:A6J88_07050, mmq:MmarC5_1528